# Cardiolipin Biosynthesis CL(18:0/20:2(11Z,14Z)/16:1(9Z)/20:5(5Z,8Z,11Z,14Z,17Z)) (SMP0213019)

Organism: Homo sapiens
Category: Metabolite Pathway / Metabolic

## Summary
Cardiolipin (CL) is an important component of the inner mitochondrial membrane where it constitutes about 20% of the total lipid composition. It is essential for the optimal function of numerous enzymes that are involved in mitochondrial energy metabolism (Wikipedia). Cardiolipin biosynthesis occurs mainly in the mitochondria, but there also exists an alternative synthesis route for CDP-diacylglycerol that takes place in the endoplasmic reticulum. This second route may supplement this pathway. All membrane-localized enzymes are coloured dark green in the image. First, dihydroxyacetone phosphate (or glycerone phosphate) from glycolysis is used by the cytosolic enzyme glycerol-3-phosphate dehydrogenase [NAD(+)] to synthesize sn-glycerol 3-phosphate. Second, the mitochondrial outer membrane enzyme glycerol-3-phosphate acyltransferase esterifies an acyl-group to the sn-1 position of sn-glycerol 3-phosphate to form 1-acyl-sn-glycerol 3-phosphate (lysophosphatidic acid or LPA). Third, the enzyme 1-acyl-sn-glycerol-3-phosphate acyltransferase converts LPA into phosphatidic acid (PA or 1,2-diacyl-sn-glycerol 3-phosphate) by esterifying an acyl-group to the sn-2 position of the glycerol backbone. PA is then transferred to the inner mitochondrial membrane to continue cardiolipin synthesis. Fourth, magnesium-dependent phosphatidate cytidylyltransferase catalyzes the conversion of PA into CDP-diacylglycerol. Fifth, CDP-diacylglycerol--glycerol-3-phosphate 3-phosphatidyltransferase synthesizes phosphatidylglycerophosphate (PGP). Sixth, phosphatidylglycerophosphatase and protein-tyrosine phosphatase dephosphorylates PGP to form phosphatidylglycerol (PG). Last, cardiolipin synthase catalyzes the synthesis of cardiolipin by transferring a phosphatidyl group from a second CDP-diacylglycerol to PG. It requires a divalent metal cation cofactor.

## Proteins
Glycerol-3-phosphate dehydrogenase [NAD(+)], cytoplasmic (GPD1, P21695); 1-Acyl-sn-glycerol-3-phosphate acyltransferase epsilon (AGPAT5, Q9NUQ2); Phosphatidate cytidylyltransferase 2 (CDS2, O95674); CDP-diacylglycerol--glycerol-3-phosphate 3-phosphatidyltransferase, mitochondrial (PGS1, Q32NB8); Phosphatidylglycerophosphatase and protein-tyrosine phosphatase 1 (PTPMT1, Q8WUK0); Cardiolipin synthase (CRLS1, Q9UJA2); Glycerol-3-phosphate acyltransferase

## Genes in the diagram
GPAM

## Metabolites
CDP-DG(16:1(9Z)/20:5(5Z,8Z,11Z,14Z,17Z)); Coenzyme A; Cytidine monophosphate; Cytidine triphosphate; Dihydroxyacetone phosphate; Eicosadienoyl-CoA; Glycerol 3-phosphate; Heptadecanoyl-CoA; Hydrogen Ion; LysoPA(18:0/0:0); NAD; NADH; PA(18:0/20:2(11Z,14Z)); PG(16:0/16:0); Phosphate; Pyrophosphate; Water

## Reactions among these elements
1. Dihydroxyacetone phosphate + NADH => Glycerol 3-phosphate + NAD; catalyst: Glycerol-3-phosphate dehydrogenase [NAD(+)], cytoplasmic (GPD1)
2. LysoPA(18:0/0:0) + Eicosadienoyl-CoA => Coenzyme A + PA(18:0/20:2(11Z,14Z)); catalyst: 1-Acyl-sn-glycerol-3-phosphate acyltransferase epsilon

## References
PMID 16678169, PMID 21173190, PMID 22409430, PMID 18238778, PMID 16460752, PMID 24549054, PMID 7772607, PMID 14702039, PMID 17974005